One subsystem of ecModel (SysBioChalmers/EnzymeConstrained_humanModels), a genome-scale metabolic model of Homo sapiens: 32 reactions and 17 genes.

1. (No1)
   2 H+ [cytosol] + HMG-CoA [cytosol] + 2 NADPH [cytosol] + 0.012077 prot_P04035 [extracellular] → (R)-mevalonate [cytosol] + CoA [cytosol] + 2 NADP+ [cytosol]
   Genes: HMGCR

2. (No1)
   (R)-mevalonate [cytosol] + ATP [cytosol] + 1.2684e-05 prot_Q03426 [extracellular] → (R)-5-phosphomevalonate [cytosol] + ADP [cytosol] + H+ [cytosol]
   Genes: MVK

3. (reversible) (No1)
   (R)-5-phosphomevalonate [cytosol] + ATP [cytosol] + 8.1699e-05 prot_Q15126 [extracellular] → (R)-5-diphosphomevalonate [cytosol] + ADP [cytosol]
   Genes: PMVK

4. (No1)
   (R)-5-diphosphomevalonate [cytosol] + ADP [cytosol] + 7.1225e-05 prot_Q15126 [extracellular] → (R)-5-phosphomevalonate [cytosol] + ATP [cytosol]
   Genes: PMVK

5. (No1)
   isopentenyl-pPP [cytosol] + 0.00052809 prot_Q13907 [extracellular] → dimethylallyl-PP [cytosol]
   Genes: IDI1

6. (No1)
   PPi [cytosol] + presqualene-PP [cytosol] + 8.4175e-05 prot_P37268 [extracellular] → 2 farnesyl-PP [cytosol]
   Genes: FDFT1

7. (reversible) (No1)
   2 farnesyl-PP [cytosol] + 8.4175e-05 prot_P37268 [extracellular] → PPi [cytosol] + presqualene-PP [cytosol]
   Genes: FDFT1

8. (No1)
   H+ [cytosol] + NADPH [cytosol] + presqualene-PP [cytosol] + 0.00058113 prot_P37268 [extracellular] → NADP+ [cytosol] + PPi [cytosol] + squalene [cytosol]
   Genes: FDFT1

9. (No1)
   H+ [cytosol] + NADPH [cytosol] + O2 [cytosol] + squalene [cytosol] + 0.015179 prot_Q14534 [extracellular] → H2O [cytosol] + NADP+ [cytosol] + squalene 2,3-oxide [cytosol]
   Genes: SQLE

10. (No1)
   squalene 2,3-oxide [cytosol] + 6.8144e-05 prot_P48449 [extracellular] → lanosterol [cytosol]
   Genes: LSS

11. (No1)
   H+ [cytosol] + lanosterol [cytosol] + NADPH [cytosol] + O2 [cytosol] + 0.044092 prot_Q16850 [extracellular] → 4,4-dimethyl-14alpha-hydroxymethyl-5alpha-cholesta-8,24-dien-3beta-ol [cytosol] + H2O [cytosol] + NADP+ [cytosol]
   Genes: CYP51A1

12. (No1)
   4,4-dimethyl-14alpha-hydroxymethyl-5alpha-cholesta-8,24-dien-3beta-ol [cytosol] + H+ [cytosol] + NADPH [cytosol] + O2 [cytosol] + 0.044092 prot_Q16850 [extracellular] → 4,4-dimethyl-14alpha-formyl-5alpha-cholesta-8,24-dien-3beta-ol [cytosol] + 2 H2O [cytosol] + NADP+ [cytosol]
   Genes: CYP51A1

13. (No1)
   4,4-dimethyl-14alpha-formyl-5alpha-cholesta-8,24-dien-3beta-ol [cytosol] + NADPH [cytosol] + O2 [cytosol] + 0.044092 prot_Q16850 [extracellular] → 4,4-dimethyl-5alpha-cholesta-8,14,24-trien-3beta-ol [cytosol] + formate [cytosol] + H2O [cytosol] + NADP+ [cytosol]
   Genes: CYP51A1

14. (arm)
   4,4-dimethyl-5alpha-cholesta-8,14,24-trien-3beta-ol + H+ + NADPH → pmet_HMR_1484  (cytosol)
   Genes: LBR or TM7SF2

15. (No1)
   pmet_HMR_1484 [cytosol] + 0.00429 prot_Q14739 [extracellular] → 14-demethyllanosterol [cytosol] + NADP+ [cytosol]
   Genes: LBR

16. (No1)
   14-demethyllanosterol [cytosol] + H+ [cytosol] + NADPH [cytosol] + O2 [cytosol] + 1.177e-05 prot_Q15800 [extracellular] → 4alpha-hydroxymethyl-4beta-methyl-5alpha-cholesta-8,24-dien-3beta-ol [cytosol] + H2O [cytosol] + NADP+ [cytosol]
   Genes: MSMO1

17. (No1)
   4alpha-hydroxymethyl-4beta-methyl-5alpha-cholesta-8,24-dien-3beta-ol [cytosol] + H+ [cytosol] + NADPH [cytosol] + O2 [cytosol] + 1.177e-05 prot_Q15800 [extracellular] → 4alpha-formyl-4beta-methyl-5alpha-cholesta-8,24-dien-3beta-ol [cytosol] + 2 H2O [cytosol] + NADP+ [cytosol]
   Genes: MSMO1

18. (No1)
   4alpha-formyl-4beta-methyl-5alpha-cholesta-8,24-dien-3beta-ol [cytosol] + H+ [cytosol] + NADPH [cytosol] + O2 [cytosol] + 1.177e-05 prot_Q15800 [extracellular] → 4alpha-carboxy-4beta-methyl-5alpha-cholesta-8,24-dien-3beta-ol [cytosol] + H2O [cytosol] + NADP+ [cytosol]
   Genes: MSMO1

19. (No1)
   4alpha-carboxy-4beta-methyl-5alpha-cholesta-8,24-dien-3beta-ol [cytosol] + NADP+ [cytosol] + 1.1067e-06 prot_Q15738 [extracellular] → 3-keto-4-methylzymosterol [cytosol] + CO2 [cytosol] + H+ [cytosol] + NADPH [cytosol]
   Genes: NSDHL

20. (No1)
   3-keto-4-methylzymosterol [cytosol] + 3 H+ [cytosol] + NADP+ [cytosol] + 4.7893e-05 prot_P56937 [extracellular] → 4alpha-methylzymosterol [cytosol] + NADPH [cytosol]
   Genes: HSD17B7

21. (No1)
   4alpha-methylzymosterol [cytosol] + H+ [cytosol] + NADPH [cytosol] + O2 [cytosol] + 1.177e-05 prot_Q15800 [extracellular] → 4alpha-hydroxymethyl-5alpha-cholesta-8,24-dien-3beta-ol [cytosol] + H2O [cytosol] + NADP+ [cytosol]
   Genes: MSMO1

22. (No1)
   4alpha-hydroxymethyl-5alpha-cholesta-8,24-dien-3beta-ol [cytosol] + H+ [cytosol] + NADPH [cytosol] + O2 [cytosol] + 1.177e-05 prot_Q15800 [extracellular] → 4alpha-formyl-5alpha-cholesta-8,24-dien-3beta-ol [cytosol] + 2 H2O [cytosol] + NADP+ [cytosol]
   Genes: MSMO1

23. (No1)
   4alpha-formyl-5alpha-cholesta-8,24-dien-3beta-ol [cytosol] + H+ [cytosol] + NADPH [cytosol] + O2 [cytosol] + 1.177e-05 prot_Q15800 [extracellular] → 4alpha-carboxy-5alpha-cholesta-8,24-dien-3beta-ol [cytosol] + H2O [cytosol] + NADP+ [cytosol]
   Genes: MSMO1

24. (No1)
   4alpha-carboxy-5alpha-cholesta-8,24-dien-3beta-ol [cytosol] + NADP+ [cytosol] + 1.1067e-06 prot_Q15738 [extracellular] → 5alpha-cholesta-8,24-dien-3-one [cytosol] + CO2 [cytosol] + H+ [cytosol] + NADPH [cytosol]
   Genes: NSDHL

25. (No1)
   5alpha-cholesta-8,24-dien-3-one [cytosol] + H+ [cytosol] + NADPH [cytosol] + 0.00038052 prot_P56937 [extracellular] → NADP+ [cytosol] + zymosterol [cytosol]
   Genes: HSD17B7

26. (No1)
   zymosterol [cytosol] + 0.00065669 prot_Q15125 [extracellular] → 5alpha-cholesta-7,24-dien-3beta-ol [cytosol]
   Genes: EBP

27. (No1)
   5alpha-cholesta-7,24-dien-3beta-ol [cytosol] + H+ [cytosol] + NADPH [cytosol] + O2 [cytosol] + 0.00079365 prot_O75845 [extracellular] → 7-dehydrodesmosterol [cytosol] + 2 H2O [cytosol] + NADP+ [cytosol]
   Genes: SC5D

28. (No1)
   7-dehydrodesmosterol [cytosol] + H+ [cytosol] + NADPH [cytosol] + 0.50547 prot_Q9UBM7 [extracellular] → desmosterol [cytosol] + NADP+ [cytosol]
   Genes: DHCR7

29. (No1)
   desmosterol [cytosol] + H+ [cytosol] + NADPH [cytosol] + 0.0016244 prot_Q15392 [extracellular] → cholesterol [cytosol] + NADP+ [cytosol]
   Genes: DHCR24

30. (reversible) (No1)
   4alpha-methylzymosterol [cytosol] + NADPH [cytosol] + 0.00038052 prot_P56937 [extracellular] → 3-keto-4-methylzymosterol [cytosol] + 3 H+ [cytosol] + NADP+ [cytosol]
   Genes: HSD17B7

31. (No1)
   4alpha-carboxy-4beta-methyl-5alpha-cholesta-8,24-dien-3beta-ol [cytosol] + NAD+ [cytosol] + 1.5288e-07 prot_Q15738 [extracellular] → 3-keto-4-methylzymosterol [cytosol] + CO2 [cytosol] + H+ [cytosol] + NADH [cytosol]
   Genes: NSDHL

32. (No2)
   pmet_HMR_1484 [cytosol] + 0.00429 prot_O76062 [extracellular] → 14-demethyllanosterol [cytosol] + NADP+ [cytosol]
   Genes: TM7SF2

Genes: HMGCR, MVK, PMVK, IDI1, FDFT1, SQLE, LSS, CYP51A1, LBR, TM7SF2, MSMO1, NSDHL, HSD17B7, EBP, SC5D, DHCR7, DHCR24

Subsystem: Cholesterol biosynthesis 1 (Bloch pathway)